Pathway: Bacterial secretion system - Streptomyces sp. F41
KEGG pathway stfi03070
Organism: Streptomyces sp. F41 (Prokaryotes > Bacteria > Actinomycetota > Streptomyces)
Projected from a reference pathway through KEGG orthologs, so not all of it need apply to this organism.
Only part of this genome's gene assignments is listed here.
Class: Environmental Information Processing > Membrane transport

Gram-negative bacteria secrete a wide range of proteins whose functions include biogenesis of organelles, such as pilli and flagella, nutrient acquisition, virulence, and efflux of drugs and other toxins. Six distinct secretion systems have been shown to mediate protein export through the inner and outer membranes of Gram-negative bacteria. These pathways are highly conserved throughout the Gram-negative bacterial species. In Gram-positive bacteria, secreted proteins are commonly translocated across the single membrane by the Sec pathway or the two-arginine (Tat) pathway.

Genes
  secE (WID27_14740): preprotein translocase subunit SecE [K03073]
  secF (WID27_31985): preprotein translocase subunit SecF [K03074]
  secG (WID27_29815): preprotein translocase subunit SecG [K03075]
  secY (WID27_14445): preprotein translocase subunit SecY [K03076]
  ftsY (WID27_09895): fused signal recognition particle receptor [K03110]
  yajC (WID27_31975): preprotein translocase subunit YajC [K03210]
